1290428.3 (emmamglass/PATHGENN): Thiamine metabolism
Organism: Rickettsia prowazekii str. Breinl
3 reactions and 2 genes.
The model file names no subsystems; reactions are grouped by the subsystem or pathway that their identifiers have in BiGG, VMH, KEGG or MetaCyc, so a group may be only a fragment of its pathway.
The model names genes by KEGG entries, such as dvn:HQ394_00345. These are probably homologs, not this organism's own genes.

1. ATP:thiamin-phosphate phosphotransferase (rxn38718_c), EC 2.7.4.16
   Thiamine phosphate + ATP -> ADP + TPP  (cytosol)
   Genes: dvn:HQ394_00345

2. Thiamin Diphosphate Phosphohydrolase (rxn31790_c), EC 3.6.1.15
   H2O + TPP <-> Phosphate + H+ + Thiamine phosphate  (cytosol)
   Genes: psuu:Psuf_007680

3. Rxnqt-4191.D (rxn33098_c), EC 3.1.3.-, 3.1.3.100, 3.1.3.2
   H2O + Thiamine phosphate -> Thiamin + Phosphate + H+  (cytosol)
   Genes: psuu:Psuf_007680

Genes: dvn:HQ394_00345, psuu:Psuf_007680